AGORA2 Staphylococcus aureus M1451: Exchange/demand reaction
Organism: Staphylococcus aureus M1451
183 reactions and 112 genes.

1. Demand for ATP, Cytosolic (DM_atp_c_)
   ATP + H2O => ADP + H+ + phosphate  (cytosol)
   MetaNetX MNXR892

2. DNA replication (dreplication)
   => DNA replication  (cytosol)
   Genes: U97_RS09935 and U97_RS12045 and U97_RS11135 and U97_RS17380 and unknown gene and U97_RS06140 and U97_RS09850 and U97_RS09745 and U97_RS12135 and U97_RS10455 and U97_RS13470 and U97_RS17385 and U97_RS11130 and U97_RS17405 and U97_RS17400 and U97_RS11025 and (U97_RS05695 or U97_RS14355 or U97_RS07990) and U97_RS13465 and U97_RS11580 and U97_RS11460 and unknown gene and U97_RS06105 and U97_RS10460

3. Protein biosynthesis (pbiosynthesis)
   => Protein biosynthesis  (cytosol)
   Genes: U97_RS15090 and U97_RS14985 and U97_RS06500 and (U97_RS0102995 or U97_RS06305) and U97_RS06490 and U97_RS15030 and U97_RS13440 and U97_RS11525 and U97_RS06170 and U97_RS14980 and U97_RS11870 and unknown gene and U97_RS14970 and (U97_RS15040 or U97_RS10370) and U97_RS05700 and U97_RS15100 and U97_RS15075 and U97_RS12265 and U97_RS15080 and U97_RS06830 and U97_RS09800 and U97_RS11795 and U97_RS15095 and U97_RS06525 and U97_RS15015 and U97_RS15065 and U97_RS15035 and U97_RS14990 and U97_RS14940 and U97_RS11575 and U97_RS06495 and U97_RS15010 and U97_RS15025 and U97_RS15045 and U97_RS11740 and U97_RS14470 and U97_RS09760 and U97_RS15085 and U97_RS15055 and U97_RS06450 and U97_RS15110 and U97_RS12020 and U97_RS06530 and U97_RS12040 and U97_RS13445 and U97_RS06440 and U97_RS17450 and U97_RS15060 and U97_RS11880 and U97_RS10935 and U97_RS15050 and (U97_RS11405 or U97_RS17840 or U97_RS10365) and U97_RS09870 and U97_RS15020 and U97_RS09885 and U97_RS17420 and unknown gene and U97_RS09370 and U97_RS05690 and U97_RS11950 and U97_RS06265 and U97_RS09375 and U97_RS09650 and U97_RS13450 and U97_RS09965 and U97_RS15105 and U97_RS15070 and U97_RS14945 and U97_RS08685 and U97_RS09320 and U97_RS12025 and U97_RS12410 and U97_RS10050 and U97_RS17375 and unknown gene and U97_RS11800 and U97_RS12215

4. RNA transcription (rtranscription)
   => RNA transcription  (cytosol)
   Genes: U97_RS10950 and U97_RS17370 and unknown gene and U97_RS09880 and U97_RS17480 and U97_RS14975 and U97_RS10015 and U97_RS09845 and unknown gene and U97_RS11455 and U97_RS06510 and U97_RS17475 and U97_RS06515

Boundary reactions, cytosol, leaves the system: 4-Hydroxy-benzyl alcohol; 5-deoxyribose; 5-Methylthio-D-ribose; S-Adenosyl-4-methylthio-2-oxobutanoate; Hydroquinone; Sodium; Biotin; 5-Deoxyadenosine; teichuronic acid (GlcA + GalNac, 45 repeating unit).

Boundary reactions, cytosol, both ways: 4,5-dihydroxy-2,3-pentanedione; Produced biomass; Peptidoglycan polymer (n-1 subunits); Sulfur.

Boundary reactions, extracellular space, both ways: 2-Oxobutanoate; 5-Aminosalicylic Acid (Mesalamine); 7-Aminoclonazepam; Acetate; N-Acetyl-5-Aminosalicylic Acid; Acetaldehyde; N-acetyl-D-glucosamine; N-Acetylisoniazid; N-acetylneuraminate; (R)-Acetoin; Adenine; Adenosine; Adenosylcobalamin; 2-Oxoglutarate; D-alanine; L-alanine; L-alanyl-L-aspartate; L-alanyl-L-glutamine; L-alanyl-L-glutamate; L-alanylglycine; L-alanyl-L-histidine; L-alanyl-L-leucine; L-alanyl-L-threonine; 7-Amino Nitrozepam; L-arabinose; Arbutin; L-arginine; Arsenobetaine; arsenite; arsenate; L-aspartate; Biotin; benzoate; Benzamide; calcium(2+); Cob(I)alamin; Cadmium; L-cysteinylglycine; Chloramphenicol; Choline; Choline sulfate; Citrate; Chloride; Carbon dioxide; Co2+; L-Carnitine; crotonobetaine; Cu2+; L-cysteine; Cytidine; Clonazepam; 2-deoxyadenosine; Deoxycytidine; Gemcitabine; 2,2-Difluorodeoxyuridine; Deoxyguanosine; Diacetyl; Deoxyinosine; 2-deoxy-D-ribose; Deoxyuridine; Ethanol; formaldehyde; Fe2+; Fe3+; Ferrichrome; Folate; Formate; D-Fructose; L-Fucose 1-phosphate; D-Glucose 6-phosphate; D-Galactose; galactitol; D-Glucosamine; gamma-butyrobetaine; D-glucose; D-gluconate; L-glutamine; L-glutamate; Glycine; Glycyl-L-asparagine; Glycyl-L-aspartate; glycine betaine; Glycerol; Glycerol 3-phosphate; Gly-Cys; Glycyl-L-glutamine; Glycyl-L-glutamate; Glycylleucine; Glycyl-L-methionine; Glycylphenylalanine; Glycylproline; Glycyl-L-tyrosine; proton; Water; Hydrogen sulfide; Hg2+; L-histidine; L-isoleucine; Inosine; Isoniazid; potassium; D-lactate; L-lactate; Lactose; L-leucine; L-lysine; L-malate; Maltose; Maltohexaose; maltotriose; D-Mannose; D-Mannose 6-phosphate; methanol; D-Methionine; L-methionine; L-methionyl-L-alanine; L-methionine-R-sulfoxide; L-Methionine Sulfoxide; magnesium; Mn2+; D-Mannitol; Menaquinone 7; Menaquinone 8; Sodium; Nicotinate; Nicotinamide; Nitrosochloramphenicol; Ammonium; nickel; Nitrite; Nitrate; Nitrazepam, Benzalin, Neozepam; O2; Ornithine; Lead; Protoheme; hydrogenphosphate; Pimelate; (R)-Pantothenate; Diphosphate; L-proline; Putrescine; R406; R788 (Fostamatinib); D-ribose; Riboflavin; Salicin; D-glucitol; D-serine; L-serine.

Boundary reactions, extracellular space, both ways: Siroheme; sulfate; Spermidine; Succinate; Sucrose; Thiamin; Thymidine; trimethylamine; Trimethylamine N-oxide; Trehalose; uracil; Urea; Uridine; L-valine; Xanthine; Zinc.